One subsystem of AGORA2 Bacillus cereus MSX D12, a genome-scale metabolic model of Bacillus cereus MSX D12, version 2.01: 15 reactions and 39 genes.

1. 2-Hydroxybutyrate:NAD+ Oxidoreductase, EC 1.1.1.27
   2-Hydroxybutyrate + Nicotinamide adenine dinucleotide ⇌ 2-Oxobutanoate + proton + Nicotinamide adenine dinucleotide - reduced  (cytosol)
   Genes: WP_000715338.1 or II9_RS02845 or II9_RS18040 or WP_000820654.1 or WP_000715326.1 or II9_RS03480

2. 2-Oxobutanoate formate lyase, EC 2.3.1.54
   2-Oxobutanoate + Coenzyme A → Formate + Propanoyl-CoA  (cytosol)
   Genes: II9_RS25230

3. 2-Methylcitrate Synthase, EC 2.3.3.5
   Water + Oxaloacetate + Propanoyl-CoA → 2-methylcitrate(3-) + Coenzyme A + proton  (cytosol)
   Genes: II9_RS16220 or II9_RS21740

4. 2-methylcitrate dehydratase, EC 4.2.1.79
   2-methylcitrate(3-) → (Z)-but-2-ene-1,2,3-tricarboxylate + Water  (cytosol)
   Genes: II9_RS16215 or WP_000598130.1

5. 2-Methylisocitrate Dehydratase, EC 4.2.1.99
   (Z)-but-2-ene-1,2,3-tricarboxylate + Water ⇌ (2S,3R)-3-hydroxybutane-1,2,3-tricarboxylate  (cytosol)
   Genes: II9_RS10385

6. methylisocitrate lyase, EC 4.1.3.30
   (2S,3R)-3-hydroxybutane-1,2,3-tricarboxylate ⇌ Pyruvate + Succinate  (cytosol)
   Genes: II9_RS16210 or WP_000312630.1

7. Malonyl CoA pyruvate carboxytransferase
   Malonyl-CoA + Pyruvate ⇌ Acetyl-CoA + Oxaloacetate  (cytosol)
   Genes: WP_000018849.1 or II9_RS08950

8. S 2 Methyl 3 oxopropanoyl CoA pyruvate carboxyltransferase
   (S)-methylmalonyl-CoA(5-) + Pyruvate ⇌ Oxaloacetate + Propanoyl-CoA  (cytosol)
   Genes: WP_000018849.1 or II9_RS08950

9. Propanoyl-CoA:acetyl-CoA C-acyltransferase
   choloyl-CoA(4-) + Propanoyl-CoA ⇌ 3alpha,7alpha,12alpha-trihydroxy-24-oxo-5beta-cholestan-26-oyl-CoA(4-) + Coenzyme A  (cytosol)
   Genes: WP_001084169.1

10. Phosphate acetyltransferase, EC 2.3.1.8
   hydrogenphosphate + Propanoyl-CoA → Coenzyme A + Propanoyl phosphate  (cytosol)
   Genes: II9_RS01010 or WP_000067214.1

11. Propionate kinase, EC 2.7.2.1
   ADP + Propanoyl phosphate ⇌ ATP + Propionate  (cytosol)
   Genes: WP_000034576.1 or II9_RS04735

12. Acetate Coenzyme A Ligase (ADP-Forming), EC 6.2.1.13
   ATP + Coenzyme A + Propionate → ADP + hydrogenphosphate + Propanoyl-CoA  (cytosol)
   Genes: II9_RS04605 and unknown gene

13. Acetoacetyl Coenzyme A:Acetate Coa-Transferase, EC 6.2.1.16
   Acetoacetate + ATP + Coenzyme A → Acetoacetyl-CoA + AMP + Diphosphate  (cytosol)
   Genes: (II9_RS18020 or WP_000980191.1 or II9_RS10325 or II9_RS21870 or WP_001055184.1 or II9_RS11370 or WP_000414715.1 or II9_RS22900 or WP_000282005.1 or II9_RS05350) and II9_RS15405

14. ATP:branched-chain-fatty-acid 1-phosphotransferase
   ATP + proton + Isobutyrate, 2-Methylpropanoate ⇌ 2-Methylpropanoyl phosphate + ADP  (cytosol)
   Genes: WP_000692473.1 or WP_000448048.1

15. 3-Oxopropanoate:NADP+ oxidoreductase (decarboxylating, CoA-acetylating)
   Coenzyme A + 3-oxopropanoate + Nicotinamide adenine dinucleotide phosphate ⇌ proton + Malonyl-CoA + Nicotinamide adenine dinucleotide phosphate - reduced  (cytosol)
   Genes: WP_001290626.1 or II9_RS09400 or WP_000414848.1 or II9_RS15825

Genes: WP_000715338.1, II9_RS02845, II9_RS18040, WP_000820654.1, WP_000715326.1, II9_RS03480, II9_RS18020, WP_000980191.1, II9_RS10325, II9_RS21870, WP_001055184.1, II9_RS11370, WP_000414715.1, II9_RS22900, WP_000282005.1, II9_RS05350, II9_RS15405, II9_RS04605, WP_000692473.1, WP_000448048.1, WP_000018849.1, II9_RS08950, II9_RS16215, WP_000598130.1, II9_RS16210, WP_000312630.1, II9_RS16220, II9_RS21740, II9_RS10385, WP_001290626.1, II9_RS09400, WP_000414848.1, II9_RS15825, II9_RS25230, WP_000034576.1, II9_RS04735, WP_001084169.1, II9_RS01010, WP_000067214.1

Subsystem: Propanoate metabolism